5-aminoimidazole ribonucleotide biosynthesis II in an organism or community that the file does not name
Subsystem of filtered-Reactions.tbl (DriesClose/Validation-PaRMMoSaHN), a genome-scale metabolic model of an organism or community that the file does not name. It holds 4 reactions and 5 genes.

- H2O + L-Glutamine + PRPP → PPi + H+ + L-Glutamate + 5-Phosphoribosylamine in the cytosol. 5-phosphoribosylamine:diphosphate phospho-alpha-D-ribosyltransferase (glutamate-amidating) (EC 2.4.2.14), encoded by MAHDIM_08305.
- ATP + Glycine + 5-Phosphoribosylamine → Phosphate + H+ + ADP + GAR in the cytosol. 5-Phospho-D-ribosylamine:glycine ligase (ADP-forming) (EC 6.3.4.13, 6.3.1.3), encoded by MAHDIM_08230.
- H2O + ATP + L-Glutamine + N-Formyl-GAR → Phosphate + H+ + ADP + L-Glutamate + 5'-Phosphoribosylformylglycinamidine in the cytosol. 5'-Phosphoribosylformylglycinamide:L-glutamine amido-ligase (ADP-forming) (EC 6.3.5.3), encoded by MAHDIM_08315 and MAHDIM_08320.
- ATP + 5'-Phosphoribosylformylglycinamidine → Phosphate + H+ + ADP + AIR in the cytosol. 2-(Formamido)-N1-(5-phosphoribosyl)acetamidine cyclo-ligase (ADP-forming) (EC 6.3.3.1), encoded by MAHDIM_08280.

Genes: MAHDIM_08305, MAHDIM_08230, MAHDIM_08280, MAHDIM_08315, MAHDIM_08320